Vitamin B2 metabolism in Bacteroides vulgatus ERR2221272
Subsystem of AGORA2 Bacteroides vulgatus ERR2221272, a genome-scale metabolic model of Bacteroides vulgatus ERR2221272, version 2.01. It holds 12 reactions and 12 genes.

- D-ribulose 5-phosphate(2-) => 3,4-dihydroxy-2-butanone 4-phosphate + Formate + proton in the cytosol. 3,4-Dihydroxy-2-butanone-4-phosphate synthase (EC 4.1.99.12), encoded by ERR2221272.contigs.RAST.CDS.3394 and (ERR2221272.contigs.RAST.CDS.3394 or ERR2221272.contigs.RAST.CDS.3910). MetaNetX MNXR26412.
- 4-(1-D-Ribitylamino)-5-aminouracil + 3,4-dihydroxy-2-butanone 4-phosphate => 6,7-Dimethyl-8-(1-D-ribityl)lumazine + 2 Water + hydrogenphosphate in the cytosol. riboflavin synthase (EC 2.5.1.9), encoded by ERR2221272.contigs.RAST.CDS.2687. MetaNetX MNXR82301.
- 2 6,7-Dimethyl-8-(1-D-ribityl)lumazine => 4-(1-D-Ribitylamino)-5-aminouracil + Riboflavin in the cytosol. riboflavin synthase (EC 2.5.1.9), encoded by ERR2221272.contigs.RAST.CDS.2796. MetaNetX MNXR84099.
- ATP + Riboflavin => ADP + FMN + proton in the cytosol. Riboflavin Kinase (EC 2.7.1.26), encoded by ERR2221272.contigs.RAST.CDS.2035 and ERR2221272.contigs.RAST.CDS.2035. KEGG R00549; MetaNetX MNXR103429.
- ATP + FMN + proton => Flavin adenine dinucleotide oxidized + Diphosphate in the cytosol. FMN Adenylyltransferase (EC 2.7.7.2), encoded by ERR2221272.contigs.RAST.CDS.2035 and ERR2221272.contigs.RAST.CDS.2035. Rhea 17240; KEGG R00161; MetaNetX MNXR95501.
- 4 Fe2+ + 4 proton + O2 => 4 Fe3+ + 2 Water in the cytosol. Ferroxidase (EC 1.16.3.1), encoded by ERR2221272.contigs.RAST.CDS.4070. MetaNetX MNXR2250.
- GTP + 3 Water => 2,5-Diamino-6-hydroxy-4-(5-phosphoribosylamino)-pyrimidine + Formate + 2 proton + Diphosphate in the cytosol. GTP cyclohydrolase II (EC 3.5.4.25), encoded by ERR2221272.contigs.RAST.CDS.3394. MetaNetX MNXR2835.
- 2,5-Diamino-6-hydroxy-4-(5-phosphoribosylamino)-pyrimidine + Water + proton => 5-Amino-6-(5-phosphoribosylamino)uracil + Ammonium in the cytosol. diaminohydroxyphosphoribosylaminopyrimidine deaminase (EC 3.5.4.26), encoded by ERR2221272.contigs.RAST.CDS.3731 and ERR2221272.contigs.RAST.CDS.3731. MetaNetX MNXR82287.
- 5-Amino-6-(5-phosphoribosylamino)uracil + proton + Nicotinamide adenine dinucleotide phosphate - reduced => 5-Amino-6-(5-phosphoribitylamino)uracil + Nicotinamide adenine dinucleotide phosphate in the cytosol. 5-amino-6-(5-phosphoribosylamino)uracil reductase (EC 1.1.1.193), encoded by ERR2221272.contigs.RAST.CDS.3731. MetaNetX MNXR745.
- 5-Amino-6-(5-phosphoribitylamino)uracil + Water => 4-(1-D-Ribitylamino)-5-aminouracil + hydrogenphosphate in the cytosol. pyrimidine phosphatase (EC 3.1.3.-), no gene assigned. MetaNetX MNXR4352.
- ATP + GTP => AMP + Guanosine 3-diphosphate 5-triphosphate + proton in the cytosol. GTP diphosphokinase (EC 2.7.6.5), encoded by ERR2221272.contigs.RAST.CDS.3613 or ERR2221272.contigs.RAST.CDS.461. MetaNetX MNXR69192.
- Water + NMN => hydrogenphosphate + N-Ribosylnicotinamide in the cytosol. 5-Nucleotidase (dTMP) (EC 3.1.3.35, 3.1.3.5, 3.1.3.89), encoded by ERR2221272.contigs.RAST.CDS.2658 or ERR2221272.contigs.RAST.CDS.2801 or ERR2221272.contigs.RAST.CDS.2657. MetaNetX MNXR15016.

Genes: ERR2221272.contigs.RAST.CDS.3731, ERR2221272.contigs.RAST.CDS.3394, ERR2221272.contigs.RAST.CDS.3910, ERR2221272.contigs.RAST.CDS.4070, ERR2221272.contigs.RAST.CDS.2035, ERR2221272.contigs.RAST.CDS.3613, ERR2221272.contigs.RAST.CDS.461, ERR2221272.contigs.RAST.CDS.2658, ERR2221272.contigs.RAST.CDS.2801, ERR2221272.contigs.RAST.CDS.2657, ERR2221272.contigs.RAST.CDS.2687, ERR2221272.contigs.RAST.CDS.2796